One subsystem of Path2Models BMID000000140408, a genome-scale metabolic model of Salmonella enterica subsp. enterica serovar Paratyphi B: 17 reactions and 34 genes.
The model assigns no subsystems; reactions are grouped by the KEGG pathway of their KEGG reaction, so a group may be only a fragment of its pathway. Arrows are two-way because the pipeline did not curate directions.

1. (S)-3-Hydroxybutanoyl-CoA hydro-lyase, EC 4.2.1.55
   3'-phosphonatoadenosine 5'-{3-[(3R)-3-hydroxy-4-({3-[(2-{[(3S)-3-hydroxybutanoyl]sulfanyl}ethyl)amino]-3-oxopropyl}amino)-2,2-dimethyl-4-oxobutyl] diphosphate} <=> 3'-phosphonatoadenosine 5'-{3-[(3R)-4-({3-[(2-{[(2E)-but-2-enoyl]sulfanyl}ethyl)amino]-3-oxopropyl}amino)-3-hydroxy-2,2-dimethyl-4-oxobutyl] diphosphate} + H2O  (intracellular)
   Genes: spq:SPAB_00579 or spq:SPAB_04939
   Evidence: PMID 9847135

2. Butanoyl-CoA:oxygen 2-oxidoreductase, EC 1.3.3.6
   3'-phosphonatoadenosine 5'-(3-{(3R)-4-[(3-{[2-(butanoylsulfanyl)ethyl]amino}-3-oxopropyl)amino]-3-hydroxy-2,2-dimethyl-4-oxobutyl} diphosphate) + FAD + protium(1+) <=> adenosine 5'-(3-{D-ribo-5-[7,8-dimethyl-2,4-dioxo-1,3,4,5-tetrahydrobenzo[g]pteridin-10(2H)-yl]-2,3,4-trihydroxypentyl} diphosphate) + 3'-phosphonatoadenosine 5'-{3-[(3R)-4-({3-[(2-{[(2E)-but-2-enoyl]sulfanyl}ethyl)amino]-3-oxopropyl}amino)-3-hydroxy-2,2-dimethyl-4-oxobutyl] diphosphate}  (intracellular)
   Genes: spq:SPAB_03293 or spq:SPAB_02636
   Evidence: PMID 9847135

3. Butanoyl-CoA:(acceptor) 2,3-oxidoreductase, EC 1.3.1.44
   3'-phosphonatoadenosine 5'-(3-{(3R)-4-[(3-{[2-(butanoylsulfanyl)ethyl]amino}-3-oxopropyl)amino]-3-hydroxy-2,2-dimethyl-4-oxobutyl} diphosphate) + adenosine 5'-{3-[1-(3-carbamoylpyridinio)-1,4-anhydro-D-ribitol-5-yl] diphosphate} <=> 3'-phosphonatoadenosine 5'-{3-[(3R)-4-({3-[(2-{[(2E)-but-2-enoyl]sulfanyl}ethyl)amino]-3-oxopropyl}amino)-3-hydroxy-2,2-dimethyl-4-oxobutyl] diphosphate} + adenosine 5'-{3-[1-(3-carbamoyl-1,4-dihydropyridin-1-yl)-1,4-anhydro-D-ribitol-5-yl] diphosphate} + H(+)  (intracellular)
   Genes: spq:SPAB_02636 or spq:SPAB_03293
   Evidence: PMID 9847135

4. (S)-3-Hydroxybutanoyl-CoA:NAD+ oxidoreductase, EC 1.1.1.35
   3'-phosphonatoadenosine 5'-{3-[(3R)-3-hydroxy-4-({3-[(2-{[(3S)-3-hydroxybutanoyl]sulfanyl}ethyl)amino]-3-oxopropyl}amino)-2,2-dimethyl-4-oxobutyl] diphosphate} + adenosine 5'-{3-[1-(3-carbamoylpyridinio)-1,4-anhydro-D-ribitol-5-yl] diphosphate} <=> 3'-phosphonatoadenosine 5'-{3-[(3R)-3-hydroxy-2,2-dimethyl-4-oxo-4-{[3-oxo-3-({2-[(3-oxobutanoyl)sulfanyl]ethyl}amino)propyl]amino}butyl] diphosphate} + adenosine 5'-{3-[1-(3-carbamoyl-1,4-dihydropyridin-1-yl)-1,4-anhydro-D-ribitol-5-yl] diphosphate} + H(+)  (intracellular)
   Genes: spq:SPAB_00579 or spq:SPAB_04939
   Evidence: PMID 9847135

5. Succinate-semialdehyde:NAD+ oxidoreductase, EC 1.2.1.16
   4-oxobutanoate + adenosine 5'-{3-[1-(3-carbamoylpyridinio)-1,4-anhydro-D-ribitol-5-yl] diphosphate} + H2O <=> butanedioic acid + adenosine 5'-{3-[1-(3-carbamoyl-1,4-dihydropyridin-1-yl)-1,4-anhydro-D-ribitol-5-yl] diphosphate} + 2 H(+)  (intracellular)
   Genes: spq:SPAB_03467 or spq:SPAB_05689
   Evidence: PMID 9847135

6. butanal:NAD+ oxidoreductase (CoA-acylating), EC 1.2.1.57
   butanal + 3'-phosphonatoadenosine 5'-{3-[(3R)-3-hydroxy-2,2-dimethyl-4-oxo-4-({3-oxo-3-[(2-sulfanylethyl)amino]propyl}amino)butyl] diphosphate} + adenosine 5'-{3-[1-(3-carbamoylpyridinio)-1,4-anhydro-D-ribitol-5-yl] diphosphate} <=> 3'-phosphonatoadenosine 5'-(3-{(3R)-4-[(3-{[2-(butanoylsulfanyl)ethyl]amino}-3-oxopropyl)amino]-3-hydroxy-2,2-dimethyl-4-oxobutyl} diphosphate) + adenosine 5'-{3-[1-(3-carbamoyl-1,4-dihydropyridin-1-yl)-1,4-anhydro-D-ribitol-5-yl] diphosphate} + H(+)  (intracellular)
   Genes: spq:SPAB_01493 or spq:SPAB_02687
   Evidence: PMID 9847135

7. R03544
   butanal + adenosine 5'-{3-[1-(3-carbamoyl-1,4-dihydropyridin-1-yl)-1,4-anhydro-D-ribitol-5-yl] diphosphate} + H(+) <=> butan-1-ol + adenosine 5'-{3-[1-(3-carbamoylpyridinio)-1,4-anhydro-D-ribitol-5-yl] diphosphate}  (intracellular)
   Genes: spq:SPAB_01761
   Evidence: PMID 9847135

8. R03545
   butanal + 2'-O-phosphonatoadenosine 5'-{3-[1-(3-carbamoyl-1,4-dihydropyridin-1-yl)-1,4-anhydro-D-ribitol-5-yl] diphosphate} + H(+) <=> butan-1-ol + 2'-O-phosphonatoadenosine 5'-{3-[1-(3-carbamoylpyridinio)-1,4-anhydro-D-ribitol-5-yl] diphosphate}  (intracellular)
   Genes: spq:SPAB_01761
   Evidence: PMID 9847135

9. Succinate-semialdehyde:NADP+ oxidoreductase, EC 1.2.1.16
   4-oxobutanoate + 2'-O-phosphonatoadenosine 5'-{3-[1-(3-carbamoylpyridinio)-1,4-anhydro-D-ribitol-5-yl] diphosphate} + H2O <=> butanedioic acid + 2'-O-phosphonatoadenosine 5'-{3-[1-(3-carbamoyl-1,4-dihydropyridin-1-yl)-1,4-anhydro-D-ribitol-5-yl] diphosphate} + 2 H(+)  (intracellular)
   Genes: spq:SPAB_03467 or spq:SPAB_05689
   Evidence: PMID 9847135

10. (S)-3-Hydroxybutanoyl-CoA:NADP+ oxidoreductase, EC 1.1.1.157
   3'-phosphonatoadenosine 5'-{3-[(3R)-3-hydroxy-4-({3-[(2-{[(3S)-3-hydroxybutanoyl]sulfanyl}ethyl)amino]-3-oxopropyl}amino)-2,2-dimethyl-4-oxobutyl] diphosphate} + 2'-O-phosphonatoadenosine 5'-{3-[1-(3-carbamoylpyridinio)-1,4-anhydro-D-ribitol-5-yl] diphosphate} <=> 3'-phosphonatoadenosine 5'-{3-[(3R)-3-hydroxy-2,2-dimethyl-4-oxo-4-{[3-oxo-3-({2-[(3-oxobutanoyl)sulfanyl]ethyl}amino)propyl]amino}butyl] diphosphate} + 2'-O-phosphonatoadenosine 5'-{3-[1-(3-carbamoyl-1,4-dihydropyridin-1-yl)-1,4-anhydro-D-ribitol-5-yl] diphosphate} + H(+)  (intracellular)
   Genes: spq:SPAB_00579 or spq:SPAB_04939
   Evidence: PMID 9847135

11. Acetyl-CoA:acetyl-CoA C-acetyltransferase, EC 2.3.1.9
   2 3'-phosphonatoadenosine 5'-(3-{(3R)-4-[(3-{[2-(acetylsulfanyl)ethyl]amino}-3-oxopropyl)amino]-3-hydroxy-2,2-dimethyl-4-oxobutyl} diphosphate) <=> 3'-phosphonatoadenosine 5'-{3-[(3R)-3-hydroxy-2,2-dimethyl-4-oxo-4-({3-oxo-3-[(2-sulfanylethyl)amino]propyl}amino)butyl] diphosphate} + 3'-phosphonatoadenosine 5'-{3-[(3R)-3-hydroxy-2,2-dimethyl-4-oxo-4-{[3-oxo-3-({2-[(3-oxobutanoyl)sulfanyl]ethyl}amino)propyl]amino}butyl] diphosphate}  (intracellular)
   Genes: spq:SPAB_03759 or GCXI-3927
   Evidence: PMID 9847135

12. Acetyl-CoA:formate C-acetyltransferase, EC 2.3.1.54
   3'-phosphonatoadenosine 5'-(3-{(3R)-4-[(3-{[2-(acetylsulfanyl)ethyl]amino}-3-oxopropyl)amino]-3-hydroxy-2,2-dimethyl-4-oxobutyl} diphosphate) + formate <=> 3'-phosphonatoadenosine 5'-{3-[(3R)-3-hydroxy-2,2-dimethyl-4-oxo-4-({3-oxo-3-[(2-sulfanylethyl)amino]propyl}amino)butyl] diphosphate} + pyruvate  (intracellular)
   Genes: spq:SPAB_02545 or spq:SPAB_02655 or spq:SPAB_04044 or spq:SPAB_05097 or spq:SPAB_00189 or spq:SPAB_00190 or spq:SPAB_00192
   Evidence: PMID 9847135

13. pyruvate:ferredoxin 2-oxidoreductase (CoA-acetylating), EC 1.2.7.1
   2 reduced ferredoxin + 3'-phosphonatoadenosine 5'-(3-{(3R)-4-[(3-{[2-(acetylsulfanyl)ethyl]amino}-3-oxopropyl)amino]-3-hydroxy-2,2-dimethyl-4-oxobutyl} diphosphate) + dioxidocarbon + 2 H(+) <=> 2 oxidized ferredoxin + pyruvate + 3'-phosphonatoadenosine 5'-{3-[(3R)-3-hydroxy-2,2-dimethyl-4-oxo-4-({3-oxo-3-[(2-sulfanylethyl)amino]propyl}amino)butyl] diphosphate}  (intracellular)
   Genes: spq:SPAB_00189 or spq:SPAB_00190 or spq:SPAB_00192 or spq:SPAB_02545 or spq:SPAB_02655 or spq:SPAB_04044 or spq:SPAB_05097 or spq:SPAB_01620
   Evidence: PMID 9847135

14. pyruvate:pyruvate acetaldehydetransferase (decarboxylating), EC 2.2.1.6
   2 pyruvate + protium(1+) <=> (S)-2-acetolactate + dioxidocarbon  (intracellular)
   Genes: spq:SPAB_00147 or spq:SPAB_00148 or spq:SPAB_04717 or spq:SPAB_04719 or spq:SPAB_04846 or spq:SPAB_04847
   Evidence: PMID 9847135

15. Succinate:ubiquinone oxidoreductase, EC 1.3.5.1
   a ubiquinone + butanedioic acid <=> a ubiquinol + (2E)-but-2-enedioic acid  (intracellular)
   Genes: spq:SPAB_02799 or spq:SPAB_02800 or spq:SPAB_02801 or spq:SPAB_02802 or spq:SPAB_05471 or spq:SPAB_05472 or spq:SPAB_05473 or spq:SPAB_05474
   Evidence: PMID 9847135

16. (S)-3-Hydroxybutanoyl-CoA 3-epimerase, EC 5.1.2.3
   3'-phosphonatoadenosine 5'-{3-[(3R)-3-hydroxy-4-({3-[(2-{[(3S)-3-hydroxybutanoyl]sulfanyl}ethyl)amino]-3-oxopropyl}amino)-2,2-dimethyl-4-oxobutyl] diphosphate} <=> 3'-phosphonatoadenosine 5'-{3-[(3R)-3-hydroxy-4-({3-[(2-{[(3R)-3-hydroxybutanoyl]sulfanyl}ethyl)amino]-3-oxopropyl}amino)-2,2-dimethyl-4-oxobutyl] diphosphate}  (intracellular)
   Genes: spq:SPAB_00579 or spq:SPAB_04939
   Evidence: PMID 9847135

17. 4-aminobutanoate:2-oxoglutarate aminotransferase, EC 2.6.1.19
   4-aminobutanoic acid + 2-oxopentanedioic acid <=> 4-oxobutanoate + L-glutamate  (intracellular)
   Genes: spq:SPAB_03468
   Evidence: PMID 9847135

Subsystem: Butanoate metabolism